VALINE, LEUCINE, AND ISOLEUCINE METABOLISM in an organism or community that the file does not name
Subsystem of iCHO_K1_used (KontoravdiLab/Bilevel-strain-design), a genome-scale metabolic model of an organism or community that the file does not name. It holds 28 reactions and 36 genes.

reaction | equation | compartment | EC | gene rule | PMID
L-Isoleucine oxidase | O2 + H2O + L-isoleucine => Ammonium + Hydrogen peroxide + 3-methyl-2-oxopentanoate | cytosol | 1.4.3.2 | - | -
isoleucine transaminase | 2-Oxoglutarate + L-isoleucine <=> L-glutamate(1-) + 3-methyl-2-oxopentanoate | cytosol | 2.6.1.42 | 100763658 | -
leucine transaminase | 2-Oxoglutarate + L-leucine <=> L-glutamate(1-) + 4-methyl-2-oxopentanoate | cytosol | 2.6.1.42, 2.6.1.6, 2.6.1.67 | 100763658 | -
valine transaminase | 2-Oxoglutarate + L-valine <=> L-glutamate(1-) + 3-methyl-2-oxobutanoate | cytosol | 2.6.1.42, 2.6.1.6 | 100763658 | -
2-oxoisovalerate dehydrogenase (acylating; 4-methyl-2-oxopentaoate), mitochondrial | NAD(1-) + Coenzyme A + 4-methyl-2-oxopentanoate => NADH(2-) + CO2 + Isovaleryl-CoA | mitochondrion | 1.2.1, 1.2.1.25 | (100759869) and (100774277) and (100774234) and (100689437) or (100774234) and (100774277) and (100759869) and (100774281) | -
acyl-CoA dehydrogenase (isovaleryl-CoA), mitochondrial | Flavin adenine dinucleotide oxidized + Isovaleryl-CoA => Flavin adenine dinucleotide reduced + 3-methylbut-2-enoyl-CoA(4-); 3-Methylcrotonyl-CoA | mitochondrion | 1.3.8.4, 1.3.8.7, 1.3.99.10 | (100759847) or (100763159) | -
methylcrotonoyl-CoA carboxylase, mitochondrial | ATP(4-) + Bicarbonate + 3-methylbut-2-enoyl-CoA(4-); 3-Methylcrotonyl-CoA <=> proton + ADP(3-) + hydrogenphosphate + trans-3-methylglutaconyl-CoA(5-) | mitochondrion | 6.4.1.4 | 100771229 and 100756739 | -
methylglutaconyl-CoA hydratase (reversible), mitochondrial | H2O + trans-3-methylglutaconyl-CoA(5-) <=> (3S)-3-hydroxy-3-methylglutaryl-CoA(5-) | mitochondrion | 4.2.1.18 | 100774025 | -
3-hydroxyacyl-CoA dehydrogenase (2-Methylacetoacetyl-CoA), mitochondrial | NAD(1-) + (2S,3S)-3-hydroxy-2-methylbutanoyl-CoA(4-) <=> proton + NADH(2-) + 2-methylacetoacetyl-CoA(4-) | mitochondrion | 1.1.1.178, 1.1.1.35 | 100757689 | -
acetyl-CoA C-acetyltransferase, mitochondrial | Coenzyme A + 2-methylacetoacetyl-CoA(4-) <=> Propanoyl-CoA + Acetyl-CoA | mitochondrion | 2.3.1.16, 2.3.1.9 | 100770936 | -
Propionyl-CoA carboxylase, mitochondrial | ATP(4-) + Propanoyl-CoA + Bicarbonate => proton + ADP(3-) + (S)-methylmalonyl-CoA(5-) + hydrogenphosphate | mitochondrion | 6.4.1.3 | 100759926 and 100765530 | -
Methylmalonyl-CoA decarboxylase, mitochondrial | proton + (S)-methylmalonyl-CoA(5-) => Propanoyl-CoA + CO2 | mitochondrion | 4.1.1.41, 4.1.1.9 | 100759191 | -
methylmalonyl-CoA epimerase/racemase | (R)-methylmalonyl-CoA(5-) <=> (S)-methylmalonyl-CoA(5-) | mitochondrion | 5.1.99.1 | 100763022 | -
(S)-Methylmalonyl-CoA hydrolase Propanoate metabolism EC:3.1.2.17 | H2O + (S)-methylmalonyl-CoA(5-) => proton + Coenzyme A + Methylmalonate | mitochondrion | 3.1.2.17 | - | -
(S)-Methylmalonate semialdehyde:NAD+ oxidoreductase Valine, leucine and isoleucine degradation EC:1.2.1.3 | H2O + NAD(1-) + 2-methyl-3-oxopropanoate <=> 2 proton + NADH(2-) + Methylmalonate | mitochondrion | 1.2.1.3 | (100756509) or (100772225) or (100757658) or (100758951) or (100765516) | -
3-hydroxyisobutyrate dehydrogenase, mitochondrial | NAD(1-) + 3-Hydroxy-2-methylpropanoate <=> proton + NADH(2-) + 2-methyl-3-oxopropanoate | mitochondrion | 1.1.1.31 | 100760581 | -
methylmalonate-semialdehyde dehydrogenase | NAD(1-) + Coenzyme A + 2-methyl-3-oxopropanoate => NADH(2-) + Propanoyl-CoA + CO2 | mitochondrion | 1.2.1.27 | 100754996 | -
malonate-semialdehyde dehydrogenase (acetylating), mitochondrial | NAD(1-) + Coenzyme A + 2-methyl-3-oxopropanoate => proton + NADH(2-) + (R)-methylmalonyl-CoA(5-) | mitochondrion | 1.2.1.18 | - | -
methylmalonyl-CoA mutase | (R)-methylmalonyl-CoA(5-) <=> Succinyl-CoA | mitochondrion | 5.4.99.2 | 100765277 | -
3-oxoacid CoA-transferase | acetoacetate + Succinyl-CoA <=> Acetoacetyl-CoA + Succinate | mitochondrion | 2.8.3.5 | (100766113) or (100771204) or (100772647) | -
2-oxoisovalerate dehydrogenase (acylating; 3-methyl-2-oxobutanoate), mitochondrial | NAD(1-) + Coenzyme A + 3-methyl-2-oxobutanoate => NADH(2-) + CO2 + isobutyryl-CoA(4-) | mitochondrion | 1.2.1.25 | (100759869) and (100774277) and (100774234) and (100689437) or (100774234) and (100774277) and (100759869) and (100774281) | -
acyl-CoA dehydrogenase (isobutyryl-CoA), mitochondrial | Flavin adenine dinucleotide oxidized + isobutyryl-CoA(4-) => Flavin adenine dinucleotide reduced + Methacrylyl-CoA(4-); 2-Methylprop-2-enoyl-CoA | mitochondrion | 1.3.8, 1.3.99.3 | (100751213) or (100766828) | -
3-hydroxyacyl-CoA dehydratase (3-hydroxyisobutyryl-CoA) (mitochondria) | H2O + Methacrylyl-CoA(4-); 2-Methylprop-2-enoyl-CoA <=> (S)-3-hydroxyisobutyryl-CoA(4-) | mitochondrion | 4.2.1.17 | (100754654) or (100757947 and 100758239) or 100754698 | -
3-hydroxyisobutyryl-CoA hydrolase, mitochondrial | H2O + (S)-3-hydroxyisobutyryl-CoA(4-) => proton + Coenzyme A + 3-Hydroxy-2-methylpropanoate | mitochondrion | 3.1.2.4 | 100759780 | -
RE3326 | isobutyryl-CoA(4-) + dihydrolipoamide <=> Coenzyme A + S-(2-Methylpropanoyl)-dihydrolipoamide | mitochondrion | - | - | -
2-oxoisovalerate dehydrogenase (acylating; 3-methyl-2-oxopentanoate), mitochondrial | NAD(1-) + Coenzyme A + 3-methyl-2-oxopentanoate => NADH(2-) + CO2 + 2-methylbutanoyl-CoA(4-) | mitochondrion | 1.2.1, 1.2.1.25 | (100759869) and (100774277) and (100774234) and (100689437) or (100774234) and (100774277) and (100759869) and (100774281) | -
acyl-CoA dehydrogenase (2-methylbutanoyl-CoA), mitochondrial | Flavin adenine dinucleotide oxidized + 2-methylbutanoyl-CoA(4-) => Flavin adenine dinucleotide reduced + 2-methylcrotonoyl-CoA(4-) | mitochondrion | 1.3.99.3 | (100766828) or (100774097) or (100763159) | -
2-Methylprop-2-enoyl-CoA (2-Methylbut-2-enoyl-CoA), mitochondrial | H2O + 2-methylcrotonoyl-CoA(4-) <=> (2S,3S)-3-hydroxy-2-methylbutanoyl-CoA(4-) | mitochondrion | 4.2.1.17 | (100754654) or (100757947 and 100758239) or (100754698) | -

Genes: 100759780, 100770936, 100766828, 100774097, 100763159, 100759847, 100751213, 100754654, 100757947, 100758239, 100754698, 100757689, 100760581, 100759191, 100754996, 100766113, 100771204, 100772647, 100759869, 100774277, 100774234, 100689437, 100774281, 100759926, 100765530, 100756509, 100772225, 100757658, 100758951, 100765516, 100763658, 100771229, 100756739, 100774025, 100763022, 100765277